One subsystem of AGORA2 Escherichia coli 8 0416, a genome-scale metabolic model of Escherichia coli 8 0416, version 2.01: 17 reactions and 31 genes.

1. N-Acetylneuraminate lyase, EC 4.1.3.3
   N-acetylneuraminate -> N-acetyl-D-mannosamine + Pyruvate  (cytosol)
   Genes: (BF06_RS07270 or WP_000224714.1) or (WP_000224714.1 or BF06_RS07270)

2. N-Acetyl-D-Mannosamine Kinase, EC 2.7.1.60
   N-acetyl-D-mannosamine + ATP -> N-acetyl-D-mannosamine 6-phosphate(2-) + ADP + H+  (cytosol)
   Genes: BF06_RS07285 or WP_000209030.1

3. N-acetylmannosamine 6-phosphate epimerase, EC 5.1.3.9
   N-acetyl-D-mannosamine 6-phosphate(2-) <-> N-acetyl-D-glucosamine 6-phosphate(2-)  (cytosol)
   Genes: WP_001301938.1 or BF06_RS07280

4. Phosphoacetylglucosamine Mutase, EC 5.4.2.3
   N-acetyl-D-glucosamine 6-phosphate(2-) <-> N-Acetyl-D-glucosamine 1-phosphate  (cytosol)
   Genes: WP_000090610.1 or WP_000816471.1 or BF06_RS01695

5. UDP-N-Acetylglucosamine Diphosphorylase, EC 2.7.7.23
   N-Acetyl-D-glucosamine 1-phosphate + H+ + UTP -> Diphosphate + UDP-N-acetyl-alpha-D-glucosamine(2-)  (cytosol)
   Genes: 1005463.3.4488_5_4.peg

6. UDP-N-acetylglucosamine 2-epimerase, EC 5.1.3.14
   UDP-N-acetyl-alpha-D-glucosamine(2-) <-> UDP-N-acetyl-D-mannosamine  (cytosol)
   Genes: BF06_RS04695 or WP_000866672.1

7. UDP-N-acetyl-D-mannosamine oxidoreductase, EC 1.1.1.336
   H2O + 2 NAD+ + UDP-N-acetyl-D-mannosamine -> 3 H+ + 2 NADH + UDP-N-acetyl-D-mannosaminouronate  (cytosol)
   Genes: WP_000006621.1 or BF06_RS04690

8. UDP-N-acetyl-D-glucosamine 2-epimerase (Hydrolysis), EC 3.2.1.183, 5.1.3.14, 5.1.3.7
   H2O + UDP-N-acetyl-alpha-D-glucosamine(2-) <-> N-acetyl-D-mannosamine + H+ + UDP  (cytosol)
   Genes: WP_000866672.1 or BF06_RS04695

9. N-Acetyl-D-mannosamine 6-phosphate hydrolase
   N-acetyl-D-mannosamine + phosphate <-> N-acetyl-D-mannosamine 6-phosphate(2-) + H2O  (cytosol)
   Genes: WP_001302045.1

10. UDP-N-Acetylglucosamine 4-Epimerase, EC 5.1.3.7
   UDP-N-acetyl-alpha-D-glucosamine(2-) <-> UDP-N-acetyl-D-galactosamine(2-)  (cytosol)
   Genes: BF06_RS21435 or (BF06_RS21435 or WP_001265443.1 or BF06_RS13885)

11. UDP-N-acetylglucosamine acyltransferase, EC 2.3.1.129
   (R)-3-Hydroxytetradecanoyl-[acyl-carrier protein] + UDP-N-acetyl-alpha-D-glucosamine(2-) <-> acyl carrier protein + UDP-3-O-(3-hydroxytetradecanoyl)-N-acetylglucosamine  (cytosol)
   Genes: WP_000565963.1 or BF06_RS24370

12. UDP-N-acetylglucosamine 1-carboxyvinyltransferase (EC 2.5.1.7)
   Phosphoenolpyruvate + UDP-N-acetyl-alpha-D-glucosamine(2-) <-> phosphate + UDP-N-acetyl-3-O-(1-carboxyvinyl)-D-glucosamine  (cytosol)
   Genes: BF06_RS07415 or WP_000357265.1

13. N-Acetylglucosamine-6-Phosphate Deacetylase, EC 3.5.1.25
   N-acetyl-D-glucosamine 6-phosphate(2-) + H2O -> Acetate + D-Glucosamine 6-phosphate  (cytosol)
   Genes: WP_001301829.1 or BF06_RS21850 or WP_000271153.1

14. Glucosamine-6-Phosphate Deaminase, EC 3.5.99.6
   D-Glucosamine 6-phosphate + H2O -> D-Fructose 6-phosphate + Ammonium  (cytosol)
   Genes: WP_000766900.1 or BF06_RS21845 or WP_001237072.1

15. Glutamine-Fructose-6-Phosphate Transaminase, EC 2.6.1.16
   D-Fructose 6-phosphate + L-glutamine -> D-Glucosamine 6-phosphate + L-glutamate  (cytosol)
   Genes: 1005463.3.4487.peg

16. UDPglucosamine 4-epimerase
   UDP-glucosamine <-> UDP-galactosamine  (cytosol)
   Genes: BF06_RS13885 or BF06_RS21435 or WP_001265443.1

17. Hexokinase (D-Glucosamine:ATP), EC 2.7.1.1, 2.7.1.8
   ATP + D-Glucosamine -> ADP + D-Glucosamine 6-phosphate + H+  (cytosol)
   Genes: BF06_RS12555 or WP_001207107.1

Subsystem: Aminosugar metabolism